fatty acid beta-oxidation II (peroxisome) in Veillonella parvula HSIVP1
Subsystem of 1316254.3 (emmamglass/PATHGENN), a genome-scale metabolic model of Veillonella parvula HSIVP1. It holds 3 reactions and 2 genes.
The model file names no subsystems; reactions are grouped by the subsystem or pathway that their identifiers have in BiGG, VMH, KEGG or MetaCyc, so a group may be only a fragment of its pathway.
Gene identifiers with a prefix, such as ctc:CTC_01387, appear to be sequence matches in KEGG and can belong to other species.

- Hexanoyl-CoA + O2 => (2E)-Hexenoyl-CoA + H2O2 in the cytosol. Acyl-Coa Oxidase (EC 1.3.3.6), encoded by ctc:CTC_01387 or dalk:DSCA_58830.
- Myristoyl-CoA + O2 => (2E)-Tetradecenoyl-CoA + H2O2 in the cytosol. Acyl-Coa Oxidase (EC 1.3.3.6), encoded by dalk:DSCA_58830.
- O2 + Palmitoyl-CoA => (2E)-Hexadecenoyl-CoA + H2O2 in the cytosol. Acyl-Coa Oxidase (EC 1.3.3.6), encoded by dalk:DSCA_58830.

Genes: ctc:CTC_01387, dalk:DSCA_58830